De Novo Triacylglycerol Biosynthesis TG(20:2(11Z,14Z)/16:0/22:2(13Z,16Z)) (SMP0034551, PW035453)

Organism: Homo sapiens
Category: Metabolite Pathway / Metabolic

Description
A triglyceride (TG, triacylglycerol, TAG, or triacylglyceride) is an ester derived from glycerol and three fatty acids. Triglycerides are the main constituents of body fat in humans and other animals, as well as vegetable fat. They are also present in the blood to enable the bidirectional transference of adipose fat and blood glucose from the liver, and are a major component of human skin oils. (Wikipedia) De novo biosynthesis of triglycerides is also known as the phosphatidic acid pathway, and it is mainly associated with the liver and adipose tissue. All membrane-localized enzymes are coloured dark green in the image. First, dihydroxyacetone phosphate (or glycerone phosphate) from glycolysis is used by the cytosolic enzyme glycerol-3-phosphate dehydrogenase [NAD(+)] to synthesize sn-glycerol 3-phosphate. Second, the mitochondrial outer membrane enzyme glycerol-3-phosphate acyltransferase esterifies an acyl-group to the sn-1 position of sn-glycerol 3-phosphate to form 1-acyl-sn-glycerol 3-phosphate (lysophosphatidic acid or LPA). The next three steps are localized to the endoplasmic reticulum membrane. The enzyme 1-acyl-sn-glycerol-3-phosphate acyltransferase converts LPA into phosphatidic acid (1,2-diacyl-sn-glycerol 3-phosphate) by esterifying an acyl-group to the sn-2 position of the glycerol backbone. Next, magnesium-dependent phosphatidate phosphatase catalyzes the conversion of phosphatidic acid into diacylglycerol. Last, the enzyme diacylglycerol O-acyltransferase synthesizes triacylglycerol from diacylglycerol and a fatty acyl-CoA.

Proteins
Glycerol-3-phosphate acyltransferase 1, mitochondrial (GPAM, Q9HCL2); Glycerol-3-phosphate dehydrogenase [NAD(+)], cytoplasmic (GPD1, P21695); 1-acyl-sn-glycerol-3-phosphate acyltransferase alpha (AGPAT1, Q99943); Diacylglycerol O-acyltransferase 1 (DGAT1, O75907); Phosphatidate phosphatase LPIN1 (LPIN1, Q14693)

Metabolites
Coenzyme A; DG(20:2(11Z,14Z)/16:0/0:0); Dihydroxyacetone phosphate; Docosadienoyl-CoA; Eicosadienoyl-CoA; Glycerol 3-phosphate; Hydrogen Ion; LPA(20:2(11Z,14Z)/0:0); NAD; NADH; PA(20:2(11Z,14Z)/16:0); Palmityl-CoA; Phosphate; TG(20:2(11Z,14Z)/16:0/22:2(13Z,16Z)); Water

Reactions
1. NADH + Dihydroxyacetone phosphate + Hydrogen Ion => NAD + Glycerol 3-phosphate; enzyme: Glycerol-3-phosphate dehydrogenase [NAD(+)], cytoplasmic (GPD1)
2. Eicosadienoyl-CoA + Glycerol 3-phosphate => Coenzyme A + LPA(20:2(11Z,14Z)/0:0); enzyme: Glycerol-3-phosphate acyltransferase 1, mitochondrial (GPAM)
3. Palmityl-CoA + LPA(20:2(11Z,14Z)/0:0) => Coenzyme A + PA(20:2(11Z,14Z)/16:0); enzyme: 1-acyl-sn-glycerol-3-phosphate acyltransferase alpha (AGPAT1)
4. Water + PA(20:2(11Z,14Z)/16:0) => DG(20:2(11Z,14Z)/16:0/0:0) + Phosphate; enzyme: Phosphatidate phosphatase LPIN1 (LPIN1)
5. Docosadienoyl-CoA + DG(20:2(11Z,14Z)/16:0/0:0) => Coenzyme A + TG(20:2(11Z,14Z)/16:0/22:2(13Z,16Z)); enzyme: Diacylglycerol O-acyltransferase 1 (DGAT1)

Linked pathways
Glycolysis via Dihydroxyacetone phosphate

References
PMID 18238778, PMID 21873652, PMID 16214399, PMID 8944226, PMID 24549054, PMID 7772607, PMID 14702039, PMID 17974005